Porphyrin and chlorophyll metabolism in Borrelia hermsii
Subsystem of 140.36 (emmamglass/Bacterial_Pathogens_GENRE_Database), a genome-scale metabolic model of Borrelia hermsii. It holds 8 reactions and 7 genes.
The model file names no subsystems; reactions are grouped by the subsystem or pathway that their identifiers have in BiGG, VMH, KEGG or MetaCyc, so a group may be only a fragment of its pathway.
The model names genes by KEGG entries, such as smul:SMUL_1562. These are probably homologs, not this organism's own genes.

1. S-Adenosyl-L-methionine:precorrin-3B C17-methyltransferase, EC 2.1.1.131
   Precorrin 3B + S-Adenosyl-L-methionine <-> Precorrin 4 + S-Adenosyl-homocysteine + 2 H+  (cytosol)
   Genes: smul:SMUL_1562

2. precorrin-3B C17-methyltransferase, EC 2.1.1.131
   Cobalt-precorrin 3 + S-Adenosyl-L-methionine <-> Cobalt-precorrin 4 + S-Adenosyl-homocysteine + H+  (cytosol)
   Genes: smul:SMUL_1562

3. S-Adenosyl-L-Methionine:Cobalt-Precorrin-5B (C1)-Methyltransferase, EC 2.1.1.195
   Cobalt-precorrin 5B + S-Adenosyl-L-methionine <-> Cobalt-precorrin 6 + S-Adenosyl-homocysteine + H+  (cytosol)
   Genes: pth:PTH_0951

4. Anaerobic Cobalt Chelatase, EC 4.99.1.3
   Co2+ + Sirohydrochlorin <-> Cobalt-precorrin 2 + 2 H+  (cytosol)
   Genes: kal:KALB_1452

5. Magnesium-protoporphyrin IX chelatase, EC 6.6.1.1
   Mg + Protoporphyrin + H2O + ATP <-> Mg-protoporphyrin IX + ADP + Phosphate + 3 H+  (cytosol)
   Genes: mka:MK0192 or pns:A9D12_01245

6. Coproporphyrinogen-Iii:S-Adenosyl-L-Methionine Oxidoreductase(Decarboxylating), EC 1.3.98.3, 1.3.99.22
   CoproporphyrinogenIII + 2 S-Adenosyl-L-methionine <-> ProtoporphyrinogenIX + 2 5'-Deoxyadenosine + 2 CO2 + 2 L-Methionine  (cytosol)
   Genes: cazo:G3A45_02800

7. Glutamate--Trna Ligase, EC 6.1.1.17, 6.1.1.24
   tRNA-Glu + ATP + L-Glutamate <-> L-Glutamyl-tRNA-Glu + PPi + AMP + H+  (cytosol)
   Genes: bhr:BH0372

8. Fe(II):oxygen oxidoreductase, EC 1.16.3.1
   4 Fe2+ + O2 + 4 H+ <-> 4 fe3 + 2 H2O  (cytosol)

Genes: smul:SMUL_1562, kal:KALB_1452, mka:MK0192, pns:A9D12_01245, pth:PTH_0951, cazo:G3A45_02800, bhr:BH0372